Galactose metabolism in an organism or community that the file does not name
Subsystem of GCF_964248465.1 (pascalaldo/bigg_models_data), a genome-scale metabolic model of an organism or community that the file does not name. It holds 4 reactions and 5 genes.
The model file names no subsystems; reactions are grouped by the subsystem or pathway that their identifiers have in BiGG, VMH, KEGG or MetaCyc, so a group may be only a fragment of its pathway.

- D-Galactose 6-phosphate ⇌ D-Tagatose 6-phosphate in the cytosol. Galactose-6-phosphate isomerase, encoded by CLOINNGCF_964248465_13115 and CLOINNGCF_964248465_20450.
- CTP + D-Tagatose 6-phosphate → CDP + H+ + D-Tagatose 1,6-biphosphate in the cytosol. CT6PT, encoded by CLOINNGCF_964248465_06120.
- D-Tagatose 6-phosphate + UTP → H+ + D-Tagatose 1,6-biphosphate + UDP in the cytosol. UT6PT, encoded by CLOINNGCF_964248465_06120.
- Beta D-Galactose → D-Galactose in the cytosol. Aldose 1-epimerase (galactose) (EC 5.1.3.3), encoded by CLOINNGCF_964248465_13840 or CLOINNGCF_964248465_17325.

Genes: CLOINNGCF_964248465_06120, CLOINNGCF_964248465_13115, CLOINNGCF_964248465_20450, CLOINNGCF_964248465_13840, CLOINNGCF_964248465_17325